One subsystem of BiGGr 562_46742, a genome-scale metabolic model of Escherichia coli (genome 562.46742): 38 reactions and 39 genes.
The model file names no subsystems; reactions are grouped by the subsystem or pathway that their identifiers have in BiGG, VMH, KEGG or MetaCyc, so a group may be only a fragment of its pathway.

reaction | equation | compartment | EC | gene rule | PMID
acetylornithine deacetylase | N(2)-acetyl-L-ornithine + water -> acetate + L-ornithinium(1+) | cytosol | 3.5.1.14, 3.5.1.16 | JKJIHJFK_05199 | -
ornithine carbamoyltransferase | carbamoyl phosphate(2-) + L-ornithinium(1+) <-> L-citrulline + hydron + hydrogenphosphate | cytosol | - | JKJIHJFK_04892 or JKJIHJFK_04892 | -
argininosuccinate synthase | L-aspartate(1-) + ATP(4-) + L-citrulline -> adenosine 5'-monophosphate(2-) + (N(omega)-L-arginino)succinate(1-) + hydron + diphosphate(3-) | cytosol | 6.3.4.5 | JKJIHJFK_00641 | -
argininosuccinate lyase | (N(omega)-L-arginino)succinate(1-) <-> L-argininium(1+) + fumarate(2-) | cytosol | 4.3.2.1 | JKJIHJFK_05196 | -
arginine decarboxylase | L-argininium(1+) + hydron -> agmatinium(2+) + carbon dioxide | cytosol | 4.1.1.19 | JKJIHJFK_05026 | -
agmatinase | agmatinium(2+) + water -> 1,4-butanediammonium + carbamimidic acid | cytosol | 3.5.3.11 | JKJIHJFK_00871 | -
Putrescine Transaminase | 2-oxoglutarate(2-) + 1,4-butanediammonium -> 4-ammoniobutanal + L-glutamate(1-) | cytosol | 2.6.1.29, 2.6.1.82 | JKJIHJFK_00741 | -
Aminobutyraldehyde dehydrogenase | 4-ammoniobutanal + water + NAD(1-) -> gamma-aminobutyric acid + 2 hydron + NADH(2-) | cytosol | 1.2.1.-, 1.2.1.19, 1.2.1.3 | JKJIHJFK_02666 | -
4-aminobutyrate transaminase | gamma-aminobutyric acid + 2-oxoglutarate(2-) -> L-glutamate(1-) + 4-oxobutanoate | cytosol | 2.6.1.19 | JKJIHJFK_01174 or JKJIHJFK_02834 | -
acetylornithine transaminase | N(2)-acetyl-L-ornithine + 2-oxoglutarate(2-) <-> 2-acetamido-5-oxopentanoate + L-glutamate(1-) | cytosol | 2.6.1.11 | JKJIHJFK_02251 or JKJIHJFK_00473 or JKJIHJFK_01174 or JKJIHJFK_02834 | -
N-acetyl-g-glutamyl-phosphate reductase | 2-acetamido-5-oxopentanoate + NADP(3-) + hydrogenphosphate <-> N-acetyl-L-gamma-glutamyl phosphate(3-) + hydron + NADPH(4-) | cytosol | 1.2.1.38 | JKJIHJFK_05198 | -
glutamate-5-semialdehyde dehydrogenase | L-gamma-glutamyl phosphate(2-) + hydron + NADPH(4-) -> L-glutamic 5-semialdehyde zwitterion + NADP(3-) + hydrogenphosphate | cytosol | 1.2.1.41 | JKJIHJFK_04490 | -
L-glutamate 5-semialdehyde dehydratase (spontaneous) | L-glutamic 5-semialdehyde zwitterion -> (S)-1-pyrroline-5-carboxylate + water + hydron | cytosol | - | none (spontaneous) | -
adenosylmethionine decarboxylase | (S)-S-adenosyl-L-methionine + hydron -> S-adenosylmethioninaminium + carbon dioxide | cytosol | 4.1.1.50 | JKJIHJFK_04641 | -
spermidine synthase | S-adenosylmethioninaminium + 1,4-butanediammonium -> 5'-S-methyl-5'-thioadenosine + hydron + spermidine(3+) | cytosol | 2.5.1.16 | JKJIHJFK_04640 | -
methylthioadenosine nucleosidase | 5'-S-methyl-5'-thioadenosine + water -> S-methyl-5-thio-D-ribofuranose + adenine | cytosol | 3.2.2.16, 3.2.2.9 | JKJIHJFK_04602 | -
pyrroline-5-carboxylate reductase | (S)-1-pyrroline-5-carboxylate + 2 hydron + NADPH(4-) -> NADP(3-) + L-proline | cytosol | 1.5.1.2 | JKJIHJFK_04331 | -
succinate-semialdehyde dehydrogenase (NADP) | water + NADP(3-) + 4-oxobutanoate -> 2 hydron + NADPH(4-) + succinate(2-) | cytosol | 1.2.1.16, 1.2.1.79 | JKJIHJFK_02579 or JKJIHJFK_01175 | -
Succinylarginine dihydrolase | 2 water + 2 hydron + N(2)-(3-carboxylatopropionyl)-L-arginine(1-) -> carbon dioxide + 2 ammonium + N(2)-succinyl-L-ornithinate(1-) | cytosol | 3.5.3.23 | JKJIHJFK_02254 | -
Succinylornithine transaminase | 2-oxoglutarate(2-) + N(2)-succinyl-L-ornithinate(1-) -> L-glutamate(1-) + N-succinyl-L-glutamic 5-semialdehyde(2-) | cytosol | 2.6.1.81 | JKJIHJFK_02251 | -
glutamate 5-kinase | ATP(4-) + L-glutamate(1-) -> ADP(3-) + L-gamma-glutamyl phosphate(2-) | cytosol | 2.7.2.11 | JKJIHJFK_04491 | -
N-acetylglutamate synthase | acetyl-CoA(4-) + L-glutamate(1-) -> N-acetyl-L-glutamate(2-) + coenzyme A(4-) + hydron | cytosol | 2.3.1.1 | JKJIHJFK_01012 | -
acetylglutamate kinase | N-acetyl-L-glutamate(2-) + ATP(4-) -> N-acetyl-L-gamma-glutamyl phosphate(3-) + ADP(3-) | cytosol | 2.7.2.8 | JKJIHJFK_05197 | -
Ornithine Decarboxylase | hydron + L-ornithinium(1+) -> carbon dioxide + 1,4-butanediammonium | cytosol | 4.1.1.17 | JKJIHJFK_00844 or JKJIHJFK_04039 | -
Succinylglutamic semialdehyde dehydrogenase | water + NAD(1-) + N-succinyl-L-glutamic 5-semialdehyde(2-) -> 2 hydron + NADH(2-) + N-(3-carboxylatopropanoyl)-L-glutamate(3-) | cytosol | 1.2.1.71 | JKJIHJFK_02253 | -
Succinylglutamate desuccinylase | water + N-(3-carboxylatopropanoyl)-L-glutamate(3-) -> L-glutamate(1-) + succinate(2-) | cytosol | 3.5.1.96 | JKJIHJFK_02255 | -
Proline dehydrogenase (q8) | L-proline + ubiquinone-8 -> (S)-1-pyrroline-5-carboxylate + hydron + ubiquinol-8 | cytosol | - | JKJIHJFK_03426 | -
1-pyrroline-5-carboxylate dehydrogenase | (S)-1-pyrroline-5-carboxylate + 2 water + NAD(1-) -> L-glutamate(1-) + hydron + NADH(2-) | cytosol | 1.2.1.88, 1.5.1.12 | JKJIHJFK_03426 | -
Glutathionylspermidine synthetase | ATP(4-) + glutathionate(1-) + spermidine(3+) -> ADP(3-) + glutathionylspermidinium(2+) + hydron + hydrogenphosphate | cytosol | 6.3.1.8, 6.3.1.9 | JKJIHJFK_00820 | -
Glutathionylspermidine amidase | glutathionylspermidinium(2+) + water -> glutathionate(1-) + spermidine(3+) | cytosol | 3.5.1.-, 3.5.1.78 | JKJIHJFK_00820 | -
Spermidine acetyltransferase | acetyl-CoA(4-) + spermidine(3+) -> N(1)-acetylspermidinium(2+) + coenzyme A(4-) + hydron | cytosol | 2.3.1.57 | JKJIHJFK_02420 | -
Spermidine acetyltransferase (N8) | acetyl-CoA(4-) + spermidine(3+) -> coenzyme A(4-) + hydron + N(8)-acetylspermidinium(2+) | cytosol | 2.3.1.57, 2.6.1.29 | JKJIHJFK_02420 | -
aminopropylcadaverine synthase | cadaverine(2+) + S-adenosylmethioninaminium -> 5'-S-methyl-5'-thioadenosine + hydron + aminopropylcadaverine(3+) | cytosol | 2.5.1, 2.5.1.16 | JKJIHJFK_04640 | -
succinate-semialdehyde dehydrogenase (NAD) | water + NAD(1-) + 4-oxobutanoate -> 2 hydron + NADH(2-) + succinate(2-) | cytosol | 1.2.1.16, 1.2.1.24 | JKJIHJFK_02579 | -
Arginine succinyltransferase | L-argininium(1+) + succinyl-CoA(5-) -> coenzyme A(4-) + hydron + N(2)-(3-carboxylatopropionyl)-L-arginine(1-) | cytosol | 2.3.1.109 | JKJIHJFK_02252 | -
carbamoyl-phosphate synthase (glutamine-hydrolysing) | 2 ATP(4-) + L-glutamine + water + hydrogencarbonate -> 2 ADP(3-) + carbamoyl phosphate(2-) + L-glutamate(1-) + 2 hydron + hydrogenphosphate | cytosol | 6.3.5.5 | JKJIHJFK_04728 and JKJIHJFK_04727 | -
arginine decarboxylase | L-argininium(1+) + hydron -> agmatinium(2+) + carbon dioxide | periplasm | 4.1.1.19 | JKJIHJFK_00869 | -
aminopeptidase (pro-gly) | water + L-prolinylglycine zwitterion -> glycine + L-proline | cytosol | - | JKJIHJFK_01311 or JKJIHJFK_03739 or JKJIHJFK_04886 or JKJIHJFK_04496 | -

Genes: JKJIHJFK_04490, JKJIHJFK_00741, JKJIHJFK_01174, JKJIHJFK_02834, JKJIHJFK_02579, JKJIHJFK_04641, JKJIHJFK_00871, JKJIHJFK_05026, JKJIHJFK_00641, JKJIHJFK_05198, JKJIHJFK_04640, JKJIHJFK_05199, JKJIHJFK_02252, JKJIHJFK_02255, JKJIHJFK_00820, JKJIHJFK_03426, JKJIHJFK_02420, JKJIHJFK_04331, JKJIHJFK_04892, JKJIHJFK_02251, JKJIHJFK_02253, JKJIHJFK_00473, JKJIHJFK_05196, JKJIHJFK_04728, JKJIHJFK_04727, JKJIHJFK_04491, JKJIHJFK_01175, JKJIHJFK_00869, JKJIHJFK_05197, JKJIHJFK_02254, JKJIHJFK_02666, JKJIHJFK_04602, JKJIHJFK_01012, JKJIHJFK_00844, JKJIHJFK_04039, JKJIHJFK_01311, JKJIHJFK_03739, JKJIHJFK_04886, JKJIHJFK_04496

Subsystem: Arginine and proline metabolism